Galactose metabolism in an organism or community that the file does not name
Subsystem of SRR9205838.asm1 (Gibbons-Lab/2021_microbiome_course_data), a genome-scale metabolic model of an organism or community that the file does not name. It holds 5 reactions and 4 genes.
The model file names no subsystems; reactions are grouped by the subsystem or pathway that their identifiers have in BiGG, VMH, KEGG or MetaCyc, so a group may be only a fragment of its pathway.

1. Galactose-6-phosphate isomerase
   D-Galactose 6-phosphate ⇌ D-Tagatose 6-phosphate  (cytosol)
   Genes: k141_105_88
   MetaNetX MNXR99928

2. CT6PT
   CTP + D-Tagatose 6-phosphate → CDP + H+ + D-Tagatose 1,6-biphosphate  (cytosol)
   Genes: k141_134_282

3. UT6PT
   D-Tagatose 6-phosphate + UTP → H+ + D-Tagatose 1,6-biphosphate + UDP  (cytosol)
   Genes: k141_134_282

4. Aldose 1-epimerase (galactose), EC 5.1.3.3
   Beta D-Galactose → D-Galactose  (cytosol)
   Genes: k141_114_52
   Rhea 28675, 28676; MetaNetX MNXR99987

5. Raffinose galactohydrolase, EC 3.2.1.22
   H2O + Raffinose → D-Galactose + Sucrose  (cytosol)
   Genes: k141_25_125
   KEGG R01103, R06070; MetaNetX MNXR103419

Genes: k141_134_282, k141_105_88, k141_114_52, k141_25_125